Cardiolipin Biosynthesis CL(11:0/a-13:0/a-13:0/19:0) (SMP0185851)

Organism: Homo sapiens
Category: Metabolite Pathway / Metabolic

Summary:
Cardiolipin (CL) is an important component of the inner mitochondrial membrane where it constitutes about 20% of the total lipid composition. It is essential for the optimal function of numerous enzymes that are involved in mitochondrial energy metabolism (Wikipedia). Cardiolipin biosynthesis occurs mainly in the mitochondria, but there also exists an alternative synthesis route for CDP-diacylglycerol that takes place in the endoplasmic reticulum. This second route may supplement this pathway. All membrane-localized enzymes are coloured dark green in the image. First, dihydroxyacetone phosphate (or glycerone phosphate) from glycolysis is used by the cytosolic enzyme glycerol-3-phosphate dehydrogenase [NAD(+)] to synthesize sn-glycerol 3-phosphate. Second, the mitochondrial outer membrane enzyme glycerol-3-phosphate acyltransferase esterifies an acyl-group to the sn-1 position of sn-glycerol 3-phosphate to form 1-acyl-sn-glycerol 3-phosphate (lysophosphatidic acid or LPA). Third, the enzyme 1-acyl-sn-glycerol-3-phosphate acyltransferase converts LPA into phosphatidic acid (PA or 1,2-diacyl-sn-glycerol 3-phosphate) by esterifying an acyl-group to the sn-2 position of the glycerol backbone. PA is then transferred to the inner mitochondrial membrane to continue cardiolipin synthesis. Fourth, magnesium-dependent phosphatidate cytidylyltransferase catalyzes the conversion of PA into CDP-diacylglycerol. Fifth, CDP-diacylglycerol--glycerol-3-phosphate 3-phosphatidyltransferase synthesizes phosphatidylglycerophosphate (PGP). Sixth, phosphatidylglycerophosphatase and protein-tyrosine phosphatase dephosphorylates PGP to form phosphatidylglycerol (PG). Last, cardiolipin synthase catalyzes the synthesis of cardiolipin by transferring a phosphatidyl group from a second CDP-diacylglycerol to PG. It requires a divalent metal cation cofactor.

Proteins:
Glycerol-3-phosphate dehydrogenase [NAD(+)], cytoplasmic (GPD1, P21695); 1-Acyl-sn-glycerol-3-phosphate acyltransferase epsilon (AGPAT5, Q9NUQ2); Phosphatidate cytidylyltransferase 2 (CDS2, O95674); CDP-diacylglycerol--glycerol-3-phosphate 3-phosphatidyltransferase, mitochondrial (PGS1, Q32NB8); Phosphatidylglycerophosphatase and protein-tyrosine phosphatase 1 (PTPMT1, Q8WUK0); Cardiolipin synthase (CRLS1, Q9UJA2); Glycerol-3-phosphate acyltransferase

Genes in the diagram:
GPAM

Metabolites:
Anteisotridecanoyl-CoA; Coenzyme A; Cytidine monophosphate; Cytidine triphosphate; Dihydroxyacetone phosphate; Glycerol 3-phosphate; Hydrogen Ion; NAD; NADH; PG(16:0/16:0); Phosphate; Pyrophosphate; Undecanoyl-CoA; Water

Reactions among these elements:
1. Dihydroxyacetone phosphate + NADH => Glycerol 3-phosphate + NAD; enzyme: Glycerol-3-phosphate dehydrogenase [NAD(+)], cytoplasmic (GPD1)

References:
PMID 16678169, PMID 21173190, PMID 22409430, PMID 16460752, PMID 24549054, PMID 7772607, PMID 14702039, PMID 17974005